A KEGG organism pathway
Organism: Marinobacter nauticus VT8 (Prokaryotes > Bacteria > other Gammaproteobacteria > Marinobacter)
Genes are placed on KEGG's reference pathway by orthology. The organism may not use every step.

[Reaction sequence 1]
1. Chorismate <=> 4-Hydroxybenzoate. 4-Hydroxybenzoate + Pyruvate <=> Chorismate (R01302, EC 4.1.3.40). Catalysed by chorismate lyase: Maqu_3594.
2. 4-Hydroxybenzoate + all-trans-Polyprenyl diphosphate => 4-Hydroxy-3-polyprenylbenzoate. all-trans-Polyprenyl diphosphate + 4-Hydroxybenzoate <=> 4-Hydroxy-3-polyprenylbenzoate + Diphosphate (R05000, EC 2.5.1.39). Catalysed by 4-hydroxybenzoate polyprenyltransferase: Maqu_3595.
3. 4-Hydroxy-3-polyprenylbenzoate => 2-Polyprenylphenol. 2-Polyprenylphenol + CO2 <=> 4-Hydroxy-3-polyprenylbenzoate (R04985, EC 4.1.1.98). Catalysed by 4-hydroxy-3-polyprenylbenzoate decarboxylase: Maqu_0482; flavin prenyltransferase: Maqu_2400.
4. 2-Polyprenylphenol => 2-Polyprenyl-6-hydroxyphenol. 2-Polyprenylphenol + NADPH + H+ + Oxygen <=> 2-Polyprenyl-6-hydroxyphenol + NADP+ + H2O (R08768, EC 1.14.13.240). Catalysed by 2-polyprenylphenol 6-hydroxylase: Maqu_3425.
5. 2-Polyprenyl-6-hydroxyphenol => 2-Polyprenyl-6-methoxyphenol. 2-Polyprenyl-6-hydroxyphenol + S-Adenosyl-L-methionine <=> 2-Polyprenyl-6-methoxyphenol + S-Adenosyl-L-homocysteine (R08769, EC 2.1.1.222). Catalysed by 2-polyprenyl-6-hydroxyphenyl methylase / 3-demethylubiquinone-9 3-methyltransferase: Maqu_2495.
6. 2-Polyprenyl-6-methoxyphenol => 2-Methoxy-6-all-trans-polyprenyl-1,4-benzoquinol. 2-Polyprenyl-6-methoxyphenol + Oxygen <=> 2-Methoxy-6-all-trans-polyprenyl-1,4-benzoquinol + H2O (R12658, EC 1.14.13.-). Catalysed by 2-octaprenyl-6-methoxyphenol hydroxylase: Maqu_3426.
7. 2-Methoxy-6-all-trans-polyprenyl-1,4-benzoquinol => 5-Methoxy-2-methyl-3-(all-trans-polyprenyl)benzene-1,4-diol. S-Adenosyl-L-methionine + 2-Methoxy-6-all-trans-polyprenyl-1,4-benzoquinol <=> S-Adenosyl-L-homocysteine + 5-Methoxy-2-methyl-3-(all-trans-polyprenyl)benzene-1,4-diol (R09737, EC 2.1.1.201). Catalysed by demethylmenaquinone methyltransferase / 2-methoxy-6-polyprenyl-1,4-benzoquinol methylase: Maqu_3415.
8. 5-Methoxy-2-methyl-3-(all-trans-polyprenyl)benzene-1,4-diol => 3-Demethylubiquinol. 5-Methoxy-2-methyl-3-(all-trans-polyprenyl)benzene-1,4-diol + Reduced acceptor + Oxygen <=> 3-Demethylubiquinol + Acceptor + H2O (R12067, EC 1.14.99.60). Catalysed by 3-demethoxyubiquinol 3-hydroxylase: Maqu_3622.
9. 3-Demethylubiquinol => Ubiquinol. S-Adenosyl-L-methionine + 3-Demethylubiquinol <=> S-Adenosyl-L-homocysteine + Ubiquinol (R12657, EC 2.1.1.64). Catalysed by 2-polyprenyl-6-hydroxyphenyl methylase / 3-demethylubiquinone-9 3-methyltransferase: Maqu_2495.

[Reaction sequence 2]
1. Chorismate <=> 4-Hydroxybenzoate. Reaction R01302 (Maqu_3594), as in step 1 of reaction sequence 1.
2. 4-Hydroxybenzoate + all-trans-Polyprenyl diphosphate => 4-Hydroxy-3-polyprenylbenzoate. Reaction R05000 (Maqu_3595), as in step 2 of reaction sequence 1.
3. 4-Hydroxy-3-polyprenylbenzoate => 2-Polyprenylphenol. Reaction R04985 (Maqu_0482, Maqu_2400), as in step 3 of reaction sequence 1.
4. 2-Polyprenylphenol => 2-Polyprenyl-6-hydroxyphenol. 2-Polyprenylphenol + Prephenate + Acceptor <=> 2-Polyprenyl-6-hydroxyphenol + Phenylpyruvate + CO2 + Reduced acceptor (R13439, EC 1.97.1.15). Catalysed by 2-(all-trans-polyprenyl)phenol 6-hydroxylase (prephenate) UbiU: Maqu_3098; 2-(all-trans-polyprenyl)phenol 6-hydroxylase (prephenate) UbiV: Maqu_3097.
5. 2-Polyprenyl-6-hydroxyphenol => 2-Polyprenyl-6-methoxyphenol. Reaction R08769 (Maqu_2495), as in step 5 of reaction sequence 1.
6. 2-Polyprenyl-6-methoxyphenol => 2-Methoxy-6-all-trans-polyprenyl-1,4-benzoquinol. 2-Polyprenyl-6-methoxyphenol + Prephenate + Acceptor <=> 2-Methoxy-6-all-trans-polyprenyl-1,4-benzoquinol + Phenylpyruvate + CO2 + Reduced acceptor (R13440, EC 1.97.1.15). Catalysed by 2-(all-trans-polyprenyl)phenol 6-hydroxylase (prephenate) UbiU: Maqu_3098; 2-(all-trans-polyprenyl)phenol 6-hydroxylase (prephenate) UbiV: Maqu_3097.
7. 2-Methoxy-6-all-trans-polyprenyl-1,4-benzoquinol => 5-Methoxy-2-methyl-3-(all-trans-polyprenyl)benzene-1,4-diol. Reaction R09737 (Maqu_3415), as in step 7 of reaction sequence 1.
8. 5-Methoxy-2-methyl-3-(all-trans-polyprenyl)benzene-1,4-diol => 3-Demethylubiquinol. 5-Methoxy-2-methyl-3-(all-trans-polyprenyl)benzene-1,4-diol + Prephenate + Acceptor <=> 3-Demethylubiquinol + Phenylpyruvate + CO2 + Reduced acceptor (R13441, EC 1.97.1.15). Catalysed by 2-(all-trans-polyprenyl)phenol 6-hydroxylase (prephenate) UbiU: Maqu_3098; 2-(all-trans-polyprenyl)phenol 6-hydroxylase (prephenate) UbiV: Maqu_3097.
9. 3-Demethylubiquinol => Ubiquinol. Reaction R12657 (Maqu_2495), as in step 9 of reaction sequence 1.

[Further reactions]
  1,4-Dihydroxy-2-naphthoyl-CoA => 1,4-Dihydroxy-2-naphthoate. 1,4-Dihydroxy-2-naphthoyl-CoA + H2O <=> 1,4-Dihydroxy-2-naphthoate + CoA (R07262, EC 3.1.2.28). Catalysed by 1,4-dihydroxy-2-naphthoyl-CoA hydrolase: Maqu_0328.
  1,4-Dihydroxy-2-naphthoate + all-trans-Polyprenyl diphosphate => Demethylmenaquinol. all-trans-Polyprenyl diphosphate + 1,4-Dihydroxy-2-naphthoate <=> Demethylmenaquinol + Diphosphate + CO2 (R10757, EC 2.5.1.74). Catalysed by 1,4-dihydroxy-2-naphthoate polyprenyltransferase: Maqu_3808.
  Demethylmenaquinol => Menaquinol. Demethylmenaquinol + S-Adenosyl-L-methionine <=> Menaquinol + S-Adenosyl-L-homocysteine (R09736, EC 2.1.1.163). Catalysed by demethylmenaquinone methyltransferase / 2-methoxy-6-polyprenyl-1,4-benzoquinol methylase: Maqu_3415.
  Phylloquinone => Phylloquinol. Phylloquinone + NADH + H+ <=> Phylloquinol + NAD+ (R03816, EC 1.6.5.2). Catalysed by NAD(P)H dehydrogenase (quinone): Maqu_0913, Maqu_3134.
  Links 2-Polyprenyl-3-methyl-6-methoxy-1,4-benzoquinone and 2-Polyprenyl-3-methyl-5-hydroxy-6-methoxy-1,4-benzoquinone. 2-Polyprenyl-3-methyl-6-methoxy-1,4-benzoquinone + Reduced acceptor + Oxygen <=> 2-Polyprenyl-3-methyl-5-hydroxy-6-methoxy-1,4-benzoquinone + Acceptor + H2O (R08775, EC 1.14.13.-). Catalysed by 3-demethoxyubiquinol 3-hydroxylase: Maqu_3622.
  Menaquinone => Menaquinol. Menaquinone + H+ + NADH <=> Menaquinol + NAD+ (R02964, EC 1.6.5.2). Catalysed by NAD(P)H dehydrogenase (quinone): Maqu_0913, Maqu_3134.
  4-Hydroxybenzoyl-CoA => 4-Hydroxybenzoate. 4-Hydroxybenzoyl-CoA + H2O <=> 4-Hydroxybenzoate + CoA (R01301, EC 3.1.2.23). Catalysed by 4-hydroxybenzoyl-CoA thioesterase: Maqu_1703.
  2-Polyprenyl-6-methoxyphenol + Oxygen <=> 2-Polyprenyl-6-methoxy-1,4-benzoquinone + H2O (R08773, EC 1.14.13.-). Catalysed by 2-octaprenyl-6-methoxyphenol hydroxylase: Maqu_3426.
  2-Polyprenyl-6-methoxy-1,4-benzoquinone + S-Adenosyl-L-methionine <=> 2-Polyprenyl-3-methyl-6-methoxy-1,4-benzoquinone + S-Adenosyl-L-homocysteine (R08774). Catalysed by demethylmenaquinone methyltransferase / 2-methoxy-6-polyprenyl-1,4-benzoquinol methylase: Maqu_3415.

[Other genes on the map]
  Maqu_3090: Sterol-binding domain protein [K24843]

Name of this pathway: Ubiquinone and other terpenoid-quinone biosynthesis - Marinobacter nauticus VT8
KEGG pathway maq00130
Class: Metabolism > Metabolism of cofactors and vitamins

[Modules complete in this genome]
  Ubiquinone biosynthesis, prokaryotes, chorismate (+ polyprenyl-PP) => ubiquinol (M00117)
  Ubiquinone biosynthesis, O2-independent, prokaryotes, chorismate (+ polyprenyl-PP) => ubiquinol (M00989)
